Pathway: Secondary bile acid biosynthesis - Microbacterium sp. SGAir0570
KEGG pathway mics00121
Organism: Microbacterium sp. SGAir0570 (Prokaryotes > Bacteria > Actinomycetota > Microbacterium)
Genes are placed on KEGG's reference pathway by orthology. The organism may not use every step.
Class: Metabolism > Lipid metabolism

[Genes]
C1N74_13405: linear amide C-N hydrolase [K01442; EC 3.5.1.24]
